One subsystem of AGORA2 Escherichia coli STEC H 1 8, a genome-scale metabolic model of Escherichia coli STEC H 1 8, version 2.01: 18 reactions and 16 genes.

1. L-aspartate oxidase, EC 1.4.3.16
   L-aspartate + H2O + O2 => Hydrogen peroxide + Ammonium + Oxaloacetate  (cytosol)
   Genes: ECSTECH18_RS21095
   MetaNetX MNXR81763

2. L-aspartate oxidase, EC 1.4.3.16
   L-aspartate + Fumarate => H+ + Iminoaspartate + Succinate  (cytosol)

3. quinolinate synthase, EC 4.1.99.-
   Dihydroxyacetone phosphate + Iminoaspartate => 2 H2O + phosphate + quinolinate(2-)  (cytosol)
   Genes: 754088.3.782.peg
   MetaNetX MNXR84092

4. Nicotinate-Nucleotide Diphosphorylase (Carboxylating), EC 2.4.2.19
   2 H+ + 5-Phospho-alpha-D-ribose 1-diphosphate + quinolinate(2-) => CO2 + Nicotinate D-ribonucleotide + Diphosphate  (cytosol)
   Genes: 754088.3.70.peg
   Rhea 12736; KEGG R03348; MetaNetX MNXR101980

5. Nicotinate-Nucleotide Adenylyltransferase, EC 2.7.7.1, 2.7.7.18
   ATP + H+ + Nicotinate D-ribonucleotide => Deamino-NAD+ + Diphosphate  (cytosol)
   Genes: 754088.3.677.peg
   Rhea 22863; KEGG R03005; MetaNetX MNXR101978

6. NAD synthase (nh3), EC 6.3.1.5, 6.3.5.1
   ATP + Deamino-NAD+ + Ammonium => AMP + H+ + NAD+ + Diphosphate  (cytosol)
   Genes: 754088.3.2132.peg
   Rhea 21191; KEGG R00189; MetaNetX MNXR101897

7. Nicotinate-nucleotide dimethylbenzimidazole phosphoribosyltransferase, EC 2.4.2.21
   5,6-Dimethylbenzimidazole + Nicotinate D-ribonucleotide => N1-(5-Phospho-alpha-D-ribosyl)-5,6-dimethylbenzimidazole + H+ + Nicotinate  (cytosol)
   Genes: ECSTECH18_RS23230
   MetaNetX MNXR3837

8. NAPRTase, EC 2.4.2.11
   H+ + Nicotinate + 5-Phospho-alpha-D-ribose 1-diphosphate => Nicotinate D-ribonucleotide + Diphosphate  (cytosol)
   Genes: ECSTECH18_RS23980
   MetaNetX MNXR101910

9. Nicotinate D-Ribonucleotide Phosphohydrolase, EC 3.1.3.-, 3.1.3.5
   H2O + Nicotinate D-ribonucleotide => Nicotinate D-ribonucleoside + phosphate  (cytosol)
   Genes: ECSTECH18_RS11295
   Rhea 30938; KEGG R03346; MetaNetX MNXR102027

10. nucleotide phosphatase, EC 2.4.2.1
   H+ + Nicotinate + alpha-D-Ribose 1-phosphate <=> Nicotinate D-ribonucleoside + phosphate  (cytosol)
   Genes: ECSTECH18_RS13300
   MetaNetX MNXR3856

11. L-aspartate oxidase, EC 1.4.3.16
   L-aspartate + O2 => Hydrogen peroxide + H+ + Iminoaspartate  (cytosol)
   Genes: 754088.3.3227.peg
   MetaNetX MNXR81767

12. NAD Kinase, EC 2.7.1.23
   ATP + NAD+ => ADP + H+ + NADP+  (cytosol)
   Genes: ECSTECH18_RS13820
   Rhea 18632; KEGG R00104; MetaNetX MNXR101882

13. NAD kinase (dTTP), EC 2.7.1.23
   dTTP + NAD+ => dTDP + H+ + NADP+  (cytosol)
   Genes: ECSTECH18_RS13820
   MetaNetX MNXR94325

14. nicotinamide-nucleotide adenylyltransferase, EC 2.7.7.1, 2.7.7.18
   ATP + H+ + NMN => NAD+ + Diphosphate  (cytosol)
   Genes: ECSTECH18_RS13275
   Rhea 21363; KEGG R00137; MetaNetX MNXR95841

15. NMN phosphatase, EC 3.1.3.2
   ADP + H+ + NMN => ATP + N-Ribosylnicotinamide  (cytosol)
   Genes: ECSTECH18_RS13275
   MetaNetX MNXR4644

16. Purine-Nucleoside Phosphorylase, EC 2.4.2.-, 2.4.2.1
   phosphate + N-Ribosylnicotinamide <=> H+ + Nicotinamide + alpha-D-Ribose 1-phosphate  (cytosol)
   Genes: ECSTECH18_RS13300
   KEGG R02294; MetaNetX MNXR103048

17. nicotinamidase, EC 3.5.1.19
   H2O + Nicotinamide => Nicotinate + Ammonium  (cytosol)
   Genes: ECSTECH18_RS12505
   MetaNetX MNXR83458

18. NAD(P) transhydrogenase (B-specific), EC 1.6.1.1
   NAD+ + NADPH <=> NADH + NADP+  (cytosol)
   Genes: ECSTECH18_RS19415 or ECSTECH18_RS05290 or ECSTECH18_RS05295
   MetaNetX MNXR3771

Genes: ECSTECH18_RS21095, 754088.3.3227.peg, ECSTECH18_RS13820, 754088.3.2132.peg, ECSTECH18_RS23980, ECSTECH18_RS13275, ECSTECH18_RS12505, 754088.3.677.peg, ECSTECH18_RS23230, 754088.3.70.peg, ECSTECH18_RS13300, ECSTECH18_RS11295, 754088.3.782.peg, ECSTECH18_RS19415, ECSTECH18_RS05290, ECSTECH18_RS05295

Subsystem: NAD metabolism